One subsystem of BiGGr 37762_6, a genome-scale metabolic model of Escherichia coli B (genome 37762.6): 39 reactions and 11 genes.
The model file names no subsystems; reactions are grouped by the subsystem or pathway that their identifiers have in BiGG, VMH, KEGG or MetaCyc, so a group may be only a fragment of its pathway.

1. Glycerophosphodiester phosphodiesterase (Glycerophosphocholine), EC 3.1.4.2, 3.1.4.46
   choline alfoscerate + H2O → choline + sn-glycerol 3-phosphate(2-) + hydron  (cytosol)
   Genes: KJKPBCMM_04128

2. CDP-diacylglycerol synthetase (n-C16:0), EC 2.7.7.41
   CTP(4-) + hydron + 1,2-dihexadecanoyl-sn-glycerol-3-phosphate(2-) → CDP-dipalmitoyl-sn-glycerol(2-) + diphosphate(3-)  (cytosol)
   Genes: KJKPBCMM_00897

3. CDP-Diacylglycerol pyrophostatase (n-C16:0), EC 3.6.1.26
   CDP-dipalmitoyl-sn-glycerol(2-) + H2O → cytidine 5'-monophosphate(2-) + 2 hydron + 1,2-dihexadecanoyl-sn-glycerol-3-phosphate(2-)  (cytosol)
   Genes: KJKPBCMM_00235

4. aldose reductase (acetol)
   hydroxyacetone + hydron + NADH(2-) → (R)-propane-1,2-diol + NAD(1-)  (cytosol)
   Genes: KJKPBCMM_00263

5. Phosphatidate phosphatase (n-C16:0), EC 3.1.3.4
   H2O + 1,2-dihexadecanoyl-sn-glycerol-3-phosphate(2-) → 1,2-dipalmitoyl-sn-glycerol + phosphate  (cytosol)
   Genes: KJKPBCMM_02096

6. diacylglycerol kinase (n-C16:0), EC 2.7.1.107
   1,2-dipalmitoyl-sn-glycerol + ATP(4-) → ADP(3-) + hydron + 1,2-dihexadecanoyl-sn-glycerol-3-phosphate(2-)  (cytosol)
   Genes: KJKPBCMM_00363

7. Glycerophosphodiester phosphodiesterase (Glycerophosphoinositol), EC 3.1.4.44
   1-(sn-glycero-3-O-phosphonato)-1D-myo-inositol + H2O → sn-glycerol 3-phosphate(2-) + hydron + myo-inositol  (cytosol)
   Genes: KJKPBCMM_04128

8. Glycerophosphodiester phosphodiesterase (Glycerophosphocholine), EC 3.1.4.2, 3.1.4.46
   choline alfoscerate + H2O → choline + sn-glycerol 3-phosphate(2-) + hydron  (periplasm)
   Genes: KJKPBCMM_02982

9. Glycerophosphodiester phosphodiesterase (Glycerophosphoinositol), EC 3.1.4.44
   1-(sn-glycero-3-O-phosphonato)-1D-myo-inositol + H2O → sn-glycerol 3-phosphate(2-) + hydron + myo-inositol  (periplasm)
   Genes: KJKPBCMM_02982

10. Glycerophosphodiester phosphodiesterase (Glycerophosphoserine), EC 3.1.4.46
   sn-glycero-3-phosphoserine(1-) + H2O → sn-glycerol 3-phosphate(2-) + hydron + L-serine  (periplasm)
   Genes: KJKPBCMM_02982

11. Glycerophosphodiester phosphodiesterase (Glycerophosphoglycerol), EC 3.1.4.46
   sn-glycero-3-phosphoglycerol(1-) + H2O → sn-glycerol 3-phosphate(2-) + glycerol + hydron  (cytosol)
   Genes: KJKPBCMM_04128

12. Lysophospholipase L2 (2-acylglycerophosphoethanolamine, n-C14:0)
   PE(0:0/14:0) + H2O → glycerophosphatidylethanolamine + hydron + tetradecanoate  (cytosol)
   Genes: KJKPBCMM_00125

13. Glycerophosphodiester phosphodiesterase (Glycerophosphoethanolamine), EC 3.1.4.2, 3.1.4.46
   glycerophosphatidylethanolamine + H2O → ethanolaminium(1+) + sn-glycerol 3-phosphate(2-) + hydron  (cytosol)
   Genes: KJKPBCMM_04128

14. Phospholipase A1 (phosphatidylethanolamine, n-C16:0) (periplasm), EC 3.1.1.32
   H2O + 1,2-dihexadecanoyl-sn-glycero-3-phosphoethanolamine zwitterion → 2-hexadecanoyl-sn-glycero-3-phosphoethanolamine zwitterion + hydron + hexadecanoate  (periplasm)
   Genes: KJKPBCMM_00121

15. Lysophospholipase L2 (2-acylglycerophosphoethanolamine, n-C18:0), EC 3.1.1.5
   2-octadecanoyl-sn-glycero-3-phosphoethanolamine + H2O → glycerophosphatidylethanolamine + hydron + octadecanoate  (cytosol)
   Genes: KJKPBCMM_00125

16. 2-acyl-glycerophospho-ethanolamine acyltransferase (n-C18:0), EC 2.3.1.40
   2-octadecanoyl-sn-glycero-3-phosphoethanolamine + ATP(4-) + octadecanoate → adenosine 5'-monophosphate(2-) + 1,2-distearoylphosphatidylethanolamine zwitterion + diphosphate(3-)  (cytosol)
   Genes: KJKPBCMM_03530

17. Phospholipase A1 (phosphatidylethanolamine, n-C18:0) (periplasm), EC 3.1.1.32
   H2O + 1,2-distearoylphosphatidylethanolamine zwitterion → 2-octadecanoyl-sn-glycero-3-phosphoethanolamine + hydron + octadecanoate  (periplasm)
   Genes: KJKPBCMM_00121

18. Phosphatidate phosphatase (periplasmic, n-C14:0)
   H2O + 1,2-dimyrsitoylphosphatidate(2-) → 1,2 ditetradecanoylglycerol + phosphate  (periplasm)
   Genes: KJKPBCMM_02096

19. Phosphatidate phosphatase (periplasmic, n-C16:0), EC 3.1.3.4
   H2O + 1,2-dihexadecanoyl-sn-glycerol-3-phosphate(2-) → 1,2-dipalmitoyl-sn-glycerol + phosphate  (periplasm)
   Genes: KJKPBCMM_02096

20. Glycerophosphodiester phosphodiesterase (Glycerophosphoserine), EC 3.1.4.46
   sn-glycero-3-phosphoserine(1-) + H2O → sn-glycerol 3-phosphate(2-) + hydron + L-serine  (cytosol)
   Genes: KJKPBCMM_04128

21. Lysophospholipase L1 (2-acylglycerophosphoglycerol, n-C18:0) (periplasm)
   1-octadecanoyl-sn-glycero-3-phospho-(1'-sn-glycerol)(1-) + H2O → sn-glycero-3-phosphoglycerol(1-) + hydron + octadecanoate  (periplasm)
   Genes: KJKPBCMM_01182

22. Glycerophosphodiester phosphodiesterase (Glycerophosphoglycerol), EC 3.1.4.46
   sn-glycero-3-phosphoglycerol(1-) + H2O → sn-glycerol 3-phosphate(2-) + glycerol + hydron  (periplasm)
   Genes: KJKPBCMM_02982

23. Lysophospholipase L1 (2-acylglycerophosphoglycerol, n-C16:0) (periplasm)
   1-hexadecanoyl-sn-glycero-3-phospho-(1'-sn-glycerol)(1-) + H2O → sn-glycero-3-phosphoglycerol(1-) + hydron + hexadecanoate  (periplasm)
   Genes: KJKPBCMM_01182

24. Phospholipase A2 (phosphatidylethanolamine, n-C16:0) (periplasm)
   H2O + 1,2-dihexadecanoyl-sn-glycero-3-phosphoethanolamine zwitterion → 1-hexadecanoyl-sn-glycero-3-phosphoethanolamine zwitterion + hydron + hexadecanoate  (periplasm)
   Genes: KJKPBCMM_00121

25. Lysophospholipase L1 (2-acylglycerophosphoethanolamine, n-C16:0) (periplasm)
   1-hexadecanoyl-sn-glycero-3-phosphoethanolamine zwitterion + H2O → glycerophosphatidylethanolamine + hydron + hexadecanoate  (periplasm)
   Genes: KJKPBCMM_01182

26. Glycerophosphodiester phosphodiesterase (Glycerophosphoethanolamine), EC 3.1.4.2, 3.1.4.46
   glycerophosphatidylethanolamine + H2O → ethanolaminium(1+) + sn-glycerol 3-phosphate(2-) + hydron  (periplasm)
   Genes: KJKPBCMM_02982

27. Lysophospholipase L1 (2-acylglycerophosphotidate, n-C18:0) (periplasm), EC 3.1.1.5
   1-stearoyl-sn-glycero-3-phosphate(2-) + H2O → sn-glycerol 3-phosphate(2-) + hydron + octadecanoate  (periplasm)
   Genes: KJKPBCMM_01182

28. Lysophospholipase L1 (2-acylglycerophosphoethanolamine, n-C14:0) (periplasm)
   1-myristoyl-sn-glycero-3-phosphoethanolamine zwitterion + H2O → glycerophosphatidylethanolamine + hydron + tetradecanoate  (periplasm)
   Genes: KJKPBCMM_01182

29. Lysophospholipase L1 (2-acylglycerophosphoglycerol, n-C14:0) (periplasm)
   1-tetradecanoyl-sn-glycero-3-phospho-(1'-sn-glycerol)(1-) + H2O → sn-glycero-3-phosphoglycerol(1-) + hydron + tetradecanoate  (periplasm)
   Genes: KJKPBCMM_01182

30. Lysophospholipase L2 (2-acylglycerophosphoethanolamine, n-C16:0), EC 3.1.1.5
   2-hexadecanoyl-sn-glycero-3-phosphoethanolamine zwitterion + H2O → glycerophosphatidylethanolamine + hydron + hexadecanoate  (cytosol)
   Genes: KJKPBCMM_00125

31. 2-acyl-glycerophospho-ethanolamine acyltransferase (n-C16:0), EC 2.3.1.40
   2-hexadecanoyl-sn-glycero-3-phosphoethanolamine zwitterion + ATP(4-) + hexadecanoate → adenosine 5'-monophosphate(2-) + 1,2-dihexadecanoyl-sn-glycero-3-phosphoethanolamine zwitterion + diphosphate(3-)  (cytosol)
   Genes: KJKPBCMM_03530

32. Phospholipase A2 (phosphatidate, n-C16:0) (periplasm), EC 3.1.1.4
   H2O + 1,2-dihexadecanoyl-sn-glycerol-3-phosphate(2-) → 1-palmitoyl-sn-glycerol 3-phosphate(2-) + hydron + hexadecanoate  (periplasm)
   Genes: KJKPBCMM_00121

33. Lysophospholipase L1 (2-acylglycerophosphotidate, n-C16:0) (periplasm), EC 3.1.1.5
   1-palmitoyl-sn-glycerol 3-phosphate(2-) + H2O → sn-glycerol 3-phosphate(2-) + hydron + hexadecanoate  (periplasm)
   Genes: KJKPBCMM_01182

34. Lysophospholipase L1 (2-acylglycerophosphotidate, n-C12:0) (periplasm), EC 3.1.1.5
   1-lauroyl-sn-glycerol 3-phosphate(2-) + H2O → dodecanoate + sn-glycerol 3-phosphate(2-) + hydron  (periplasm)
   Genes: KJKPBCMM_01182

35. Lysophospholipase L1 (2-acylglycerophosphoethanolamine, n-C12:0) (periplasm)
   PE(12:0/0:0) + H2O → dodecanoate + glycerophosphatidylethanolamine + hydron  (periplasm)
   Genes: KJKPBCMM_01182

36. Phospholipase A2 (phosphatidylethanolamine, n-C18:0) (periplasm)
   H2O + 1,2-distearoylphosphatidylethanolamine zwitterion → 1-stearoyl-sn-glycero-3-phosphoethanolamine + hydron + octadecanoate  (periplasm)
   Genes: KJKPBCMM_00121

37. Lysophospholipase L1 (2-acylglycerophosphoethanolamine, n-C18:0) (periplasm)
   1-stearoyl-sn-glycero-3-phosphoethanolamine + H2O → glycerophosphatidylethanolamine + hydron + octadecanoate  (periplasm)
   Genes: KJKPBCMM_01182

38. diacylglycerol kinase (n-C14:0)
   1,2 ditetradecanoylglycerol + ATP(4-) → ADP(3-) + hydron + 1,2-dimyrsitoylphosphatidate(2-)  (cytosol)
   Genes: KJKPBCMM_00363

39. Phosphatidate phosphatase (n-C14:0)
   H2O + 1,2-dimyrsitoylphosphatidate(2-) → 1,2 ditetradecanoylglycerol + phosphate  (cytosol)
   Genes: KJKPBCMM_02096

Subsystem: Glycerophospholipid metabolism